One subsystem of 469616.30 (emmamglass/Bacterial_Pathogens_GENRE_Database), a genome-scale metabolic model of Fusobacterium mortiferum ATCC 9817: 6 reactions and 1 gene.
The model file names no subsystems; reactions are grouped by the subsystem or pathway that their identifiers have in BiGG, VMH, KEGG or MetaCyc, so a group may be only a fragment of its pathway.
Identifiers like fmo:C4N19_11195 are KEGG genes, often of other species, which seem to stand in for this genome's matching genes.

- 2-(2'-Methylthio)ethylmalate <-> 3-(2'-Methylthio)ethylmalate in the cytosol. 2-(2'-methylthio)ethylmalate hydroxymutase (EC 5.4.4.-), encoded by fmo:C4N19_11195.
- 2-(7'-Methylthio)heptylmalate <-> 3-(7'-Methylthio)heptylmalate in the cytosol. 2-(3'-methylthio)heptylmalate hydroxymutase (EC 5.4.4.-), encoded by fmo:C4N19_11195.
- 2-(4'-Methylthio)butylmalate <-> 3-(4'-Methylthio)butylmalate in the cytosol. 2-(3'-methylthio)butylmalate hydroxymutase (EC 5.4.4.-), encoded by fmo:C4N19_11195.
- 2-(5'-Methylthio)pentylmalate <-> 3-(5'-Methylthio)pentylmalate in the cytosol. 2-(3'-methylthio)pentylmalate hydroxymutase (EC 5.4.4.-), encoded by fmo:C4N19_11195.
- 2-(6'-Methylthio)hexylmalate <-> 3-(6'-Methylthio)hexylmalate in the cytosol. 2-(3'-methylthio)hexylmalate hydroxymutase (EC 5.4.4.-), encoded by fmo:C4N19_11195.
- 2-(3'-Methylthio)propylmalate <-> 3-(3'-Methylthio)propylmalate in the cytosol. 2-(3'-methylthio)propylmalate hydroxymutase (EC 5.4.4.-), encoded by fmo:C4N19_11195.

Subsystem: Glucosinolate biosynthesis